De Novo Triacylglycerol Biosynthesis TG(18:0/20:3(5Z,8Z,11Z)/22:0) (SMP0090017, PW091037)

Organism: Rattus norvegicus
Category: Metabolic

Summary
A triglyceride (TG, triacylglycerol, TAG, or triacylglyceride) is an ester derived from glycerol and three fatty acids. Triglycerides are the main constituents of body fat in humans and other animals, as well as vegetable fat. They are also present in the blood to enable the bidirectional transference of adipose fat and blood glucose from the liver, and are a major component of human skin oils (Wikipedia). De novo biosynthesis of triglycerides is also known as the phosphatidic acid pathway, and it is mainly associated with the liver and adipose tissue. All membrane-localized enzymes are coloured dark green in the image. First, dihydroxyacetone phosphate (or glycerone phosphate) from glycolysis is used by the cytosolic enzyme glycerol-3-phosphate dehydrogenase [NAD(+)] to synthesize sn-glycerol 3-phosphate. Second, the mitochondrial outer membrane enzyme glycerol-3-phosphate acyltransferase esterifies an acyl-group to the sn-1 position of sn-glycerol 3-phosphate to form 1-acyl-sn-glycerol 3-phosphate (lysophosphatidic acid or LPA). The next three steps are localized to the endoplasmic reticulum membrane. The enzyme 1-acyl-sn-glycerol-3-phosphate acyltransferase converts LPA into phosphatidic acid (1,2-diacyl-sn-glycerol 3-phosphate) by esterifying an acyl-group to the sn-2 position of the glycerol backbone. Next, magnesium-dependent phosphatidate phosphatase catalyzes the conversion of phosphatidic acid into diacylglycerol. Last, the enzyme diacylglycerol O-acyltransferase synthesizes triacylglycerol from diacylglycerol and a fatty acyl-CoA.

Proteins
Glycerol-3-phosphate dehydrogenase [NAD(+)] (Gpd1l, D3ZAP9); Glycerol-3-phosphate acyltransferase 2, mitochondrial (Gpat2, D3ZI76); 1-acylglycerol-3-phosphate O-acyltransferase 1; Lipin 2; Diacylglycerol O-acyltransferase 1 (Dgat1, Q9ERM3)

Metabolites
Coenzyme A; DG(18:0/20:3(5Z,8Z,11Z)/0:0); Dihydroxyacetone phosphate; Docosanoyl-CoA; Glycerol 3-phosphate; Hydrogen Ion; LPA(18:0/0:0); Meadoyl-CoA; NAD; NADH; PA(18:0/20:3(5Z,8Z,11Z)); Phosphate; Stearoyl-CoA; TG(18:0/20:3(5Z,8Z,11Z)/22:0); Water

Steps
1. NADH + Dihydroxyacetone phosphate + Hydrogen Ion => NAD + Glycerol 3-phosphate; enzyme: Glycerol-3-phosphate dehydrogenase [NAD(+)], cytoplasmic (Gpd1l)
2. Stearoyl-CoA + Glycerol 3-phosphate => Coenzyme A + LPA(18:0/0:0); enzyme: Glycerol-3-phosphate acyltransferase 2, mitochondrial (Gpat2)
3. Transport: LPA(18:0/0:0) [Mitochondrial Outer Membrane] => LPA(18:0/0:0) [Endoplasmic Reticulum Membrane]
4. LPA(18:0/0:0) + Meadoyl-CoA => Coenzyme A + PA(18:0/20:3(5Z,8Z,11Z)); enzyme: 1-acylglycerol-3-phosphate O-acyltransferase 1
5. Water + PA(18:0/20:3(5Z,8Z,11Z)) => DG(18:0/20:3(5Z,8Z,11Z)/0:0) + Phosphate; enzyme: Lipin 2
6. DG(18:0/20:3(5Z,8Z,11Z)/0:0) + Docosanoyl-CoA => Coenzyme A + TG(18:0/20:3(5Z,8Z,11Z)/22:0); enzyme: Diacylglycerol O-acyltransferase (Dgat1)

Linked pathways
Glycolysis via Dihydroxyacetone phosphate